A KEGG organism pathway
Organism: Xanthomonas euvesicatoria pv. vesicatoria (Prokaryotes > Bacteria > other Gammaproteobacteria > Xanthomonas)
Projected from a reference pathway through KEGG orthologs, so not all of it need apply to this organism.

## Reaction sequence 1
1. Pyruvate => (S)-2-Acetolactate. (S)-2-Acetolactate + CO2 <=> 2 Pyruvate (R00226, EC 2.2.1.6). Catalysed by acetolactate synthase I/II/III large subunit: ilvG (XCV3580); acetolactate synthase II small subunit: XCV3581.
2. (S)-2-Acetolactate <=> 3-Hydroxy-3-methyl-2-oxobutanoic acid (R05071, EC 1.1.1.86). Catalysed by ketol-acid reductoisomerase: ilvC (XCV3579).
3. 3-Hydroxy-3-methyl-2-oxobutanoic acid <=> (R)-2,3-Dihydroxy-3-methylbutanoate. (R)-2,3-Dihydroxy-3-methylbutanoate + NADP+ <=> 3-Hydroxy-3-methyl-2-oxobutanoic acid + NADPH + H+ (R04440, EC 1.1.1.86). Catalysed by ketol-acid reductoisomerase: ilvC.
- Alternative to steps 2-3: (S)-2-Acetolactate => (R)-2,3-Dihydroxy-3-methylbutanoate. (R)-2,3-Dihydroxy-3-methylbutanoate + NADP+ <=> (S)-2-Acetolactate + NADPH + H+ (R04439, EC 1.1.1.86). Catalysed by ketol-acid reductoisomerase: ilvC.
4. (R)-2,3-Dihydroxy-3-methylbutanoate => 3-Methyl-2-oxobutanoic acid. (R)-2,3-Dihydroxy-3-methylbutanoate <=> 3-Methyl-2-oxobutanoic acid + H2O (R04441, EC 4.2.1.9). Catalysed by dihydroxy-acid dehydratase: ilvD (XCV0357).
5. 3-Methyl-2-oxobutanoic acid => L-Valine. L-Valine + 2-Oxoglutarate <=> 3-Methyl-2-oxobutanoic acid + L-Glutamate (R01214, EC 2.6.1.42). Catalysed by branched-chain amino acid aminotransferase: ilvE (XCV0958).
6. New starting compound: 2-Oxobutanoate => (S)-2-Aceto-2-hydroxybutanoate. Pyruvate + 2-Oxobutanoate <=> (S)-2-Aceto-2-hydroxybutanoate + CO2 (R08648, EC 2.2.1.6). Catalysed by acetolactate synthase I/II/III large subunit: ilvG; acetolactate synthase II small subunit: XCV3581.
7. (S)-2-Aceto-2-hydroxybutanoate <=> (R)-3-Hydroxy-3-methyl-2-oxopentanoate (R05069, EC 1.1.1.86). Catalysed by ketol-acid reductoisomerase: ilvC.
8. (R)-3-Hydroxy-3-methyl-2-oxopentanoate <=> (R)-2,3-Dihydroxy-3-methylpentanoate. (R)-2,3-Dihydroxy-3-methylpentanoate + NADP+ <=> (R)-3-Hydroxy-3-methyl-2-oxopentanoate + NADPH + H+ (R05068, EC 1.1.1.86). Catalysed by ketol-acid reductoisomerase: ilvC.
9. (R)-2,3-Dihydroxy-3-methylpentanoate => (S)-3-Methyl-2-oxopentanoic acid. (R)-2,3-Dihydroxy-3-methylpentanoate <=> (S)-3-Methyl-2-oxopentanoic acid + H2O (R05070, EC 4.2.1.9). Catalysed by dihydroxy-acid dehydratase: ilvD.
10. (S)-3-Methyl-2-oxopentanoic acid => L-Isoleucine. L-Isoleucine + 2-Oxoglutarate <=> (S)-3-Methyl-2-oxopentanoic acid + L-Glutamate (R02199, EC 2.6.1.42). Catalysed by branched-chain amino acid aminotransferase: ilvE.

## Reaction sequence 2
1. 3-Methyl-2-oxobutanoic acid + Acetyl-CoA => alpha-Isopropylmalate. alpha-Isopropylmalate + CoA <=> Acetyl-CoA + 3-Methyl-2-oxobutanoic acid + H2O (R01213, EC 2.3.3.13). Catalysed by 2-isopropylmalate synthase: leuA (XCV3583).
2. alpha-Isopropylmalate <=> (2R,3S)-3-Isopropylmalate. alpha-Isopropylmalate <=> 2-Isopropylmaleate + H2O (R03968, EC 4.2.1.33). Catalysed by 3-isopropylmalate/(R)-2-methylmalate dehydratase large subunit: leuC (XCV3586); 3-isopropylmalate/(R)-2-methylmalate dehydratase small subunit: leuD (XCV3585). Then: (2R,3S)-3-Isopropylmalate <=> 2-Isopropylmaleate + H2O (R04001, EC 4.2.1.33). Catalysed by 3-isopropylmalate/(R)-2-methylmalate dehydratase large subunit: leuC; 3-isopropylmalate/(R)-2-methylmalate dehydratase small subunit: leuD.
3. (2R,3S)-3-Isopropylmalate => 4-Methyl-2-oxopentanoate. (2R,3S)-3-Isopropylmalate + NAD+ <=> (2S)-2-Isopropyl-3-oxosuccinate + NADH + H+ (R04426, EC 1.1.1.85). Catalysed by 3-isopropylmalate dehydrogenase: leuB (XCV3584). Then: 4-Methyl-2-oxopentanoate + CO2 <=> (2S)-2-Isopropyl-3-oxosuccinate (R01652). Non-enzymatic.

## Reaction sequence 3 (genes listed for only part of it)
1. Pyruvate => (R)-2-Methylmalate. Reaction R07399. No gene is listed for this step.
2. (R)-2-Methylmalate => 2-Methylmaleate. (R)-2-Methylmalate <=> 2-Methylmaleate + H2O (R03896, EC 4.2.1.35). Catalysed by 3-isopropylmalate/(R)-2-methylmalate dehydratase large subunit: leuC; 3-isopropylmalate/(R)-2-methylmalate dehydratase small subunit: leuD.
3. 2-Methylmaleate => D-erythro-3-Methylmalate. 2-Methylmaleate + H2O <=> D-erythro-3-Methylmalate (R03898, EC 4.2.1.35). Catalysed by 3-isopropylmalate/(R)-2-methylmalate dehydratase large subunit: leuC; 3-isopropylmalate/(R)-2-methylmalate dehydratase small subunit: leuD.
4. D-erythro-3-Methylmalate => 2-Oxobutanoate. 2-Oxobutanoate + CO2 + NADH + H+ <=> D-erythro-3-Methylmalate + NAD+ (R00994, EC 1.1.1.85). Catalysed by 3-isopropylmalate dehydrogenase: leuB.

## Further reactions
- L-Threonine => 2-Oxobutanoate. L-Threonine <=> 2-Oxobutanoate + Ammonia (R00996, EC 4.3.1.19). Catalysed by threonine dehydratase: XCV3582, XCV0394.
- 3-Methyl-2-oxobutanoic acid <=> L-Valine. L-Valine + Pyruvate <=> 3-Methyl-2-oxobutanoic acid + L-Alanine (R01215, EC 2.6.1.66). Catalysed by alanine-synthesizing transaminase: XCV3622.
- 3-Methyl-2-oxobutanoic acid => L-Valine. L-Valine + H2O + NAD+ <=> 3-Methyl-2-oxobutanoic acid + Ammonia + NADH + H+ (R01434, EC 1.4.1.9). Catalysed by leucine dehydrogenase: ldh (XCV1403).
- (S)-3-Methyl-2-oxopentanoic acid => L-Isoleucine. L-Isoleucine + NAD+ + H2O <=> (S)-3-Methyl-2-oxopentanoic acid + Ammonia + NADH + H+ (R02196, EC 1.4.1.9). Catalysed by leucine dehydrogenase: ldh.
- L-Leucine <=> 4-Methyl-2-oxopentanoate. L-Leucine + H2O + NAD+ <=> 4-Methyl-2-oxopentanoate + Ammonia + NADH + H+ (R01088, EC 1.4.1.9). Catalysed by leucine dehydrogenase: ldh.
- L-Leucine <=> 4-Methyl-2-oxopentanoate. L-Leucine + 2-Oxoglutarate <=> 4-Methyl-2-oxopentanoate + L-Glutamate (R01090, EC 2.6.1.42). Catalysed by branched-chain amino acid aminotransferase: ilvE.

Name of this pathway: Valine, leucine and isoleucine biosynthesis - Xanthomonas euvesicatoria pv. vesicatoria
KEGG pathway xcv00290
Class: Metabolism > Amino acid metabolism

## Modules complete in this genome
- Valine/isoleucine biosynthesis, pyruvate => valine / 2-oxobutanoate => isoleucine (M00019)
- Isoleucine biosynthesis, threonine => 2-oxobutanoate => isoleucine (M00570)
- Leucine biosynthesis, 2-oxoisovalerate => 2-oxoisocaproate (M00432)
